Citrobacter_portucalensis_Metacyc (JunGeng/Microbiota-D3): glycine cleavage
Organism: Citrobacter portucalensis
3 reactions and 3 genes.

1. glycine decarboxylase;glycine dehydrogenase (GCVP-RXN), EC 1.4.4.2
   glycine + PROTEIN-LIPOYLLYSINE + H+ <=> AMINOMETHYLDIHYDROLIPOYL-GCVH + CO2  (system)
   Genes: WP_079934161.1

2. aminomethyltransferase (GCVT-RXN), EC 2.1.2.10
   AMINOMETHYLDIHYDROLIPOYL-GCVH + H4PteGlun <=> ammonium + DIHYDROLIPOYL-GCVH + (-)CH2H4folate  (system)
   Genes: WP_003825494.1

3. dihydrolipoyl dehydrogenase;lipoamide dehydrogenase;H-Gcv-protein-(dihydrolipoyl)lysine:NAD+ oxidoreductase;dihydrolipoamide dehydrogenase (RXN-8629), EC 1.8.1.4
   DIHYDROLIPOYL-GCVH + NAD+ <=> NADH + PROTEIN-LIPOYLLYSINE + H+  (system)
   Genes: lpdA [WP_003829486.1]
   Evidence: PMID 13767908, 13471525, 16746974, 10966480

Genes: WP_079934161.1, lpdA, WP_003825494.1